1,6-Anhydro-N-acetylmuramic Acid Recycling (SMP0679977)

Organism: Prevotella intermedia
Category: Metabolite Pathway / Metabolic
Propagated by homology from SMP0002076

Summary:
Most bacteria, including Escherichia coli, are composed of murein which protects and stabilizes the cell wall. Over half of the murein is broken down by Escherichia coli and recycled for the next generation. The main muropeptide is GlcNAc-anhydro-N-acetylmuramic acid (anhMurNAc)-l-Ala-γ-d-Glu-meso-Dap-d-Ala which enters the cytoplasm by AmpG protein. The peptide is then released from the muropeptide. 1,6-Anhydro-N-acetylmuramic acid (anhMurNAc) is recycled by its conversion to N-acetylglucosamine-phosphate (GlcNAc-P). The sugar is phosphorylated by anhydro-N-acetylmuramic acid kinase (AnmK) to produce MurNAc-P. Etherase cleaves MurNAc-P to produce N-acetyl-D-glucosamine 6-phosphate. The product can undergo further degradation or be recycled into peptidoglycan monomers. The pathway's final product is a peptidoglycan biosynthesis precursor, UDP-N-acetyl-α-D-muramate. The enzyme muropeptide ligase (mpl), attaches the recovered Ala-Glu-DAP tripeptide to the precursor UDP-N-acetyl-α-D-muramate to return to the peptide to the peptidoglycan biosynthetic pathway to synthesize the cell wall.